2420310.3 (emmamglass/Bacterial_Pathogens_GENRE_Database): Folate biosynthesis
Organism: Streptococcus sp. FDAARGOS_522
14 reactions and 9 genes.
The model file names no subsystems; reactions are grouped by the subsystem or pathway that their identifiers have in BiGG, VMH, KEGG or MetaCyc, so a group may be only a fragment of its pathway.
Identifiers like llo:LLO_0515 are KEGG genes, often of other species, which seem to stand in for this genome's matching genes.

- 2 NADP + Base Q <-> 7-Cyano-7-deazaguanine + 2 NADPH + 3 H+ in the cytosol. 7-Aminomethyl-7-Carbaguanine:Nadp+ Oxidoreductase (EC 1.7.1.13), encoded by llo:LLO_0515 or lsh:CAB17_06760.
- L-Glutamine + Chorismate <-> ADC + L-Glutamate in the cytosol. Aminodeoxychorismate Synthase (EC 2.6.1.85), encoded by sagm:BSA_15990.
- ATP + L-Glutamate + Tetrahydrofolate <-> THF-L-glutamate + ADP + Phosphate + H+ in the cytosol. Folylpolyglutamate synthase (EC 6.3.2.17), encoded by sagm:BSA_11860.
- ATP + L-Glutamate <-> ADP + Phosphate + THF-L-glutamate in the cytosol. Tetrahydrofolyl-[Glu](n):L-glutamate gamma-ligase (ADP-forming) (EC 6.3.2.17), encoded by sagm:BSA_11860.
- ATP + L-Glutamate + Dihydropteroate -> ADP + Phosphate + H+ + Dihydrofolate in the cytosol. 7,8-dihydrofolate synthetase (EC 6.3.2.12, 6.3.2.17), encoded by sagm:BSA_11860.
- ADC -> ABEE + Pyruvate + H+ in the cytosol. Aminodeoxychorismate Lyase (EC 4.1.3.38), encoded by sagm:BSA_15990.
- 2-Amino-4-hydroxy-6-hydroxymethyl-7-8-dihydropteridinediphosphate + ABEE -> Dihydropteroate + PPi in the cytosol. (2-amino-4-hydroxy-7,8-dihydropteridin-6-yl)methyl-diphosphate:4-aminobenzoate 2-amino-4-hydroxydihydropteridine-6-methenyltransferase (EC 2.5.1.15), encoded by sag:SAG1115.
- 6-hydroxymethyl dihydropterin + ABEE <-> H2O + Dihydropteroate in the cytosol. 2-Amino-4-hydroxy-6-hydroxymethyl-7,8-dihydropteridine:4- (EC 2.5.1.15), encoded by sag:SAG1115.
- H2O + GTP -> Formamidopyrimidine nucleoside triphosphate + H+ in the cytosol. Gtp 8,9-Hydrolase (EC 3.5.4.16), encoded by sag:SAG1116 or fva:FV113G1_34140.
- H2O + Formamidopyrimidine nucleoside triphosphate <-> Formate + 2,5-Diaminopyrimidine nucleoside triphosphate + H+ in the cytosol. Formamidopyrimidine Nucleoside Triphosphate Amidohydrolase (EC 3.5.4.16), encoded by sag:SAG1116 or fva:FV113G1_34140.
- 2,5-Diaminopyrimidine nucleoside triphosphate <-> 2,5-Diamino-6-(5'-triphosphoryl-3',4'-trihydroxy-2'-oxopentyl)- amino-4-oxopyrimidine in the cytosol. 2,5-Diaminopyrimidine Nucleoside Triphosphate Mutase (EC 3.5.4.16), encoded by sag:SAG1116 or fva:FV113G1_34140.
- 2,5-Diamino-6-(5'-triphosphoryl-3',4'-trihydroxy-2'-oxopentyl)- amino-4-oxopyrimidine -> 7,8-Dihydroneopterin 3'-triphosphate + H2O in the cytosol. 2-Amino-4-Hydroxy-6-(Erythro-1,2,3-Trihydroxypropyl) Dihydropteridine Triphosphate Hydrolase (EC 3.5.4.16), encoded by sag:SAG1116 or fva:FV113G1_34140.
- Dihydroneopterin <-> Glycolaldehyde + 6-hydroxymethyl dihydropterin in the cytosol. Dihydroneopterin Aldolase (EC 4.1.2.25), encoded by sags:SaSA20_0939.
- ATP + 6-hydroxymethyl dihydropterin <-> AMP + 2 H+ + 2-Amino-4-hydroxy-6-hydroxymethyl-7-8-dihydropteridinediphosphate in the cytosol. 2-amino-4-hydroxy-6-hydroxymethyldihydropteridine diphosphokinase (EC 2.7.6.3), encoded by sagm:BSA_11820.